Glycolysis / Gluconeogenesis in Staphylococcus aureus subsp. aureus N315
Subsystem of Staphylococcus aureus subsp. aureus N315 (matthiaskoenig/cy3sbml), a genome-scale metabolic model of Staphylococcus aureus subsp. aureus N315. It holds 17 reactions and 24 genes.
The model file names no subsystems; reactions are grouped by the subsystem or pathway that their identifiers have in BiGG, VMH, KEGG or MetaCyc, so a group may be only a fragment of its pathway.

reaction | equation | compartment | EC | gene rule | PMID
6PHBG: 6-phospho-beta-glucosidase | H2O + Salicin 6-phosphate → D-Glucose 6-phosphate + 2-(Hydroxymethyl)phenol | cytosol | 3.2.1.86 | SA_RS01500 | -
PGI: glucose-6-phosphate isomerase | D-Glucose 6-phosphate ⇌ D-Fructose 6-phosphate | cytosol | 5.3.1.9 | SA_RS04680 | -
PFK: phosphofructokinase | ATP + D-Fructose 6-phosphate → H+ + ADP + D-Fructose 1,6-bisphosphate | cytosol | 2.7.1.11 | SA_RS08565 | -
FBA: fructose-bisphosphate aldolase | D-Fructose 1,6-bisphosphate ⇌ Dihydroxyacetone phosphate + Glyceraldehyde 3-phosphate | cytosol | 4.1.2.13 | SA_RS11075 or SA_RS13730 | -
TPI: triose-phosphate isomerase | Dihydroxyacetone phosphate ⇌ Glyceraldehyde 3-phosphate | cytosol | 5.3.1.1 | tpiA | -
GAPD: glyceraldehyde-3-phosphate dehydrogenase | Phosphate + NAD+ + Glyceraldehyde 3-phosphate ⇌ 3-Phospho-D-glyceroyl phosphate + H+ + NADH | cytosol | 1.2.1.12, 1.2.1.59 | SA_RS04140 or SA_RS08505 | -
PGK: phosphoglycerate kinase | ATP + 3-Phospho-D-glycerate ⇌ 3-Phospho-D-glyceroyl phosphate + ADP | cytosol | 2.7.2.3 | SA_RS04145 | -
FBP: fructose-bisphosphatase | H2O + D-Fructose 1,6-bisphosphate → Phosphate + D-Fructose 6-phosphate | cytosol | 3.1.3.11 | SA_RS13210 | -
ENO: enolase | D-Glycerate 2-phosphate ⇌ H2O + Phosphoenolpyruvate | cytosol | 4.2.1.11 | eno | -
PYK: pyruvate kinase | Phosphoenolpyruvate + H+ + ADP → Pyruvate + ATP | cytosol | 2.7.1.40 | SA_RS08560 | -
LDH_L: L-lactate dehydrogenase | NAD+ + L-Lactate ⇌ Pyruvate + H+ + NADH | cytosol | 1.1.1.27 | SA_RS01365 or SA_RS13705 | -
PDH: pyruvate dehydrogenase | Pyruvate + NAD+ + CoA → Acetyl-CoA + CO2 + NADH | cytosol | 1.2.1, 1.2.1.51, 1.2.4.1 | SA_RS05355 and SA_RS05365 and SA_RS05360 | -
GCCc: glycine-cleavage complex | NAD+ + M Dihydrolipolprotein - → H+ + M Lipoylprotein - + NADH | cytosol | 1.8.1.4 | SA_RS07645 or SA_RS05365 | -
GLGC: glucose-1-phosphate adenylyltransferase | H+ + ATP + D-Glucose 1-phosphate → Diphosphate + ADPglucose | cytosol | 2.7.7.27 | SA_RS13120 | -
GLCS1: glycogen synthase (ADPGlc) | ADPglucose → Glycogen + H+ + ADP | cytosol | 2.4.1.21 | SA_RS07310 | -
HEX1: hexokinase (D-glucose:ATP) | D-Glucose + ATP → D-Glucose 6-phosphate + H+ + ADP | cytosol | 2.7.1.1, 2.7.1.2 | SA_RS07790 | -
PGM: phosphoglycerate mutase | D-Glycerate 2-phosphate ⇌ 3-Phospho-D-glycerate | cytosol | 5.4.2.1, 5.4.2.11, 5.4.2.12 | SA_RS02070 or SA_RS04155 or gpmA | -